De Novo Triacylglycerol Biosynthesis TG(22:1(13Z)/20:2(11Z,14Z)/20:4(8Z,11Z,14Z,17Z)) (SMP0036863, PW037765)

Organism: Homo sapiens
Category: Metabolic

Description:
A triglyceride (TG, triacylglycerol, TAG, or triacylglyceride) is an ester derived from glycerol and three fatty acids. Triglycerides are the main constituents of body fat in humans and other animals, as well as vegetable fat. They are also present in the blood to enable the bidirectional transference of adipose fat and blood glucose from the liver, and are a major component of human skin oils. (Wikipedia) De novo biosynthesis of triglycerides is also known as the phosphatidic acid pathway, and it is mainly associated with the liver and adipose tissue. All membrane-localized enzymes are coloured dark green in the image. First, dihydroxyacetone phosphate (or glycerone phosphate) from glycolysis is used by the cytosolic enzyme glycerol-3-phosphate dehydrogenase [NAD(+)] to synthesize sn-glycerol 3-phosphate. Second, the mitochondrial outer membrane enzyme glycerol-3-phosphate acyltransferase esterifies an acyl-group to the sn-1 position of sn-glycerol 3-phosphate to form 1-acyl-sn-glycerol 3-phosphate (lysophosphatidic acid or LPA). The next three steps are localized to the endoplasmic reticulum membrane. The enzyme 1-acyl-sn-glycerol-3-phosphate acyltransferase converts LPA into phosphatidic acid (1,2-diacyl-sn-glycerol 3-phosphate) by esterifying an acyl-group to the sn-2 position of the glycerol backbone. Next, magnesium-dependent phosphatidate phosphatase catalyzes the conversion of phosphatidic acid into diacylglycerol. Last, the enzyme diacylglycerol O-acyltransferase synthesizes triacylglycerol from diacylglycerol and a fatty acyl-CoA.

Proteins:
Glycerol-3-phosphate acyltransferase 1, mitochondrial (GPAM, Q9HCL2); Glycerol-3-phosphate dehydrogenase [NAD(+)], cytoplasmic (GPD1, P21695); 1-acyl-sn-glycerol-3-phosphate acyltransferase alpha (AGPAT1, Q99943); Diacylglycerol O-acyltransferase 1 (DGAT1, O75907); Phosphatidate phosphatase LPIN1 (LPIN1, Q14693)

Metabolites:
Coenzyme A; DG(22:1(13Z)/20:2(11Z,14Z)/0:0); Dihydroxyacetone phosphate; Eicosadienoyl-CoA; Eicosatetraenoyl-CoA; Erucoyl-CoA; Glycerol 3-phosphate; Hydrogen Ion; LPA(22:1(13Z)/0:0); NAD; NADH; PA(22:1(13Z)/20:2(11Z,14Z)); Phosphate; TG(22:1(13Z)/20:2(11Z,14Z)/20:4(8Z,11Z,14Z,17Z)); Water

Reactions:
1. NADH + Dihydroxyacetone phosphate + Hydrogen Ion => NAD + Glycerol 3-phosphate; catalyst: Glycerol-3-phosphate dehydrogenase [NAD(+)], cytoplasmic (GPD1)
2. Glycerol 3-phosphate + Erucoyl-CoA => Coenzyme A + LPA(22:1(13Z)/0:0); catalyst: Glycerol-3-phosphate acyltransferase 1, mitochondrial (GPAM)
3. LPA(22:1(13Z)/0:0) + Eicosadienoyl-CoA => Coenzyme A + PA(22:1(13Z)/20:2(11Z,14Z)); catalyst: 1-acyl-sn-glycerol-3-phosphate acyltransferase alpha (AGPAT1)
4. Water + PA(22:1(13Z)/20:2(11Z,14Z)) => DG(22:1(13Z)/20:2(11Z,14Z)/0:0) + Phosphate; catalyst: Phosphatidate phosphatase LPIN1 (LPIN1)
5. DG(22:1(13Z)/20:2(11Z,14Z)/0:0) + Eicosatetraenoyl-CoA => Coenzyme A + TG(22:1(13Z)/20:2(11Z,14Z)/20:4(8Z,11Z,14Z,17Z)); catalyst: Diacylglycerol O-acyltransferase 1 (DGAT1)

Linked pathways:
Glycolysis via Dihydroxyacetone phosphate

References:
PMID 18238778, PMID 21873652, PMID 16214399, PMID 8944226, PMID 24549054, PMID 7772607, PMID 14702039, PMID 17974005